One subsystem of Path2Models BMID000000140706, a genome-scale metabolic model of Uncultured methanogenic archaeon RC-I: 15 reactions and 21 genes.
The model assigns no subsystems; reactions are grouped by the KEGG pathway of their KEGG reaction, so a group may be only a fragment of its pathway. Arrows are two-way because the pipeline did not curate directions.

- H(+) + CDP + flavin mononucleotide ⇌ riboflavin + CTP(3-) in the intracellular. CTP:riboflavin 5'-phosphotransferase (EC 2.7.1.161), encoded by RCI_RS10800 or MetaCyc_GH5P_1999_MONOMER.
- H(+) + riboflavin + 5-amino-6-(D-ribitylamino)uracil ⇌ H(+) + 2 6,7-dimethyl-8-(1-D-ribityl)lumazine in the intracellular. 6,7-Dimethyl-8-(1-D-ribityl)lumazine:6,7-dimethyl-8-(1-D-ribityl)lumazine 2,3-butanediyltransferase (EC 2.5.1.9), encoded by ribC or MetaCyc_MONOMERH5P_223 or MetaCyc_MONOMERH5P_222.
- H(+) + 6,7-dimethyl-8-(1-D-ribityl)lumazine + 2 H2O + phosphate ⇌ H(+) + 1-deoxy-L-glycero-tetrulose 4-phosphate + 5-amino-6-(D-ribitylamino)uracil in the intracellular. 5-amino-6-(D-ribitylamino)uracil butanedionetransferase (EC 2.5.1.78, 2.5.1.9), encoded by ribH.
- 5-amino-6-(D-ribitylamino)uracil + phosphate ⇌ 5-amino-6-(5-phospho-D-ribitylamino)uracil + H2O in the intracellular. R07280 (EC 3.1.3.-), no gene assigned.
- H(+) + 5-amino-6-(5-phospho-D-ribosylamino)uracil + NADPH ⇌ 5-amino-6-(5-phospho-D-ribitylamino)uracil + NADP(+) in the intracellular. 5-amino-6-(5-phosphoribitylamino)uracil:NADP+ 1'-oxidoreductase (EC 1.1.1.193), encoded by MetaCyc_GH5P_2750_MONOMER.
- H(+) + NADPH + 2,5-diamino-4-hydroxy-6-(5-phosphonatoribosylamino)pyrimidine(3-) ⇌ 2,5-diamino-6-(1-D-ribitylamino)pyrimidin-4(3H)-one 5'-phosphate + NADP(+) in the intracellular. 2,5-diamino-6-(5-phospho-D-ribitylamino)pyrimidin-4(3H)-one:NADP+ 1'-oxidoreductase (EC 1.1.1.302), encoded by RCI_RS15160 or RCI_RS00460.
- H(+) + NADH(2-) + 2,5-diamino-4-hydroxy-6-(5-phosphonatoribosylamino)pyrimidine(3-) ⇌ 2,5-diamino-6-(1-D-ribitylamino)pyrimidin-4(3H)-one 5'-phosphate + NAD(+) in the intracellular. 2,5-diamino-6-(5-phospho-D-ribitylamino)pyrimidin-4(3H)-one:NAD+ 1'-oxidoreductase (EC 1.1.1.302), encoded by RCI_RS15160 or RCI_RS00460.
- 2 H(+) + flavin mononucleotide + NADPH ⇌ FMNH2 + NADP(+) in the intracellular. FMNH2:NADP+ oxidoreductase (EC 1.5.1.-, 1.5.1.29, 1.5.1.38, 1.5.1.39), encoded by MetaCyc_GH5P_206_MONOMER or MetaCyc_MONOMERH5P_245 or MetaCyc_GH5P_1053_MONOMER or MetaCyc_GH5P_1723_MONOMER or MetaCyc_GH5P_1767_MONOMER or MetaCyc_GH5P_2520_MONOMER.
- H(+) + 1-deoxy-L-glycero-tetrulose 4-phosphate + formate ⇌ D-ribulose 5-phosphate(2-) in the intracellular. D-ribulose 5-phosphate formate-lyase (L-3,4-dihydroxybutan-2-one 4-phosphate-forming) (EC 4.1.99.12), encoded by ribB or MetaCyc_GH5P_1998_MONOMER.
- H(+) + flavin mononucleotide + ADP ⇌ riboflavin + ATP in the intracellular. ATP:riboflavin 5'-phosphotransferase (EC 2.7.1.26), encoded by RCI_RS10800.
- H(+) + ATP + flavin mononucleotide ⇌ diphosphate(3-) + FAD in the intracellular. ATP:FMN adenylyltransferase (EC 2.7.7.2), encoded by RCI_RS15525.
- 3 H2O + GTP ⇌ 2 H(+) + diphosphate(3-) + formate + 2,5-diamino-4-hydroxy-6-(5-phosphonatoribosylamino)pyrimidine(3-) in the intracellular. GTP 7,8-8,9-dihydrolase (diphosphate-forming) (EC 3.5.4.25), encoded by MetaCyc_GH5P_1997_MONOMER or MetaCyc_GH5P_2720_MONOMER.
- H2O + 2-amino-5-formylamino-6-(1-D-ribosylamino)pyrimidin-4(3H)-one 5'-phosphate ⇌ H(+) + formate + 2,5-diamino-4-hydroxy-6-(5-phosphonatoribosylamino)pyrimidine(3-) in the intracellular. 2-amino-5-formylamino-6-(5-phospho-D-ribosylamino)pyrimidin-4(3H)-one amidohydrolase (EC 3.5.1.102), no gene assigned.
- H(+) + H2O + 2,5-diamino-4-hydroxy-6-(5-phosphonatoribosylamino)pyrimidine(3-) ⇌ NH4(+) + 5-amino-6-(5-phospho-D-ribosylamino)uracil in the intracellular. 2,5-Diamino-6-hydroxy-4-(5-phosphoribosylamino)-pyrimidine 2-aminohydrolase (EC 3.5.4.26), encoded by MetaCyc_GH5P_52_MONOMER.
- 3 H2O + GTP ⇌ 2 H(+) + 2-amino-5-formylamino-6-(1-D-ribosylamino)pyrimidin-4(3H)-one 5'-phosphate + 2 phosphate in the intracellular. GTP 8,9-hydrolase (phosphate-forming) (EC 3.5.4.29), encoded by MetaCyc_GH5P_1997_MONOMER or MetaCyc_GH5P_2720_MONOMER.

Genes: ribB, MetaCyc_GH5P_1998_MONOMER, ribH, ribC, MetaCyc_MONOMERH5P_223, MetaCyc_MONOMERH5P_222, RCI_RS10800, MetaCyc_GH5P_1999_MONOMER, RCI_RS15160, RCI_RS00460, RCI_RS15525, MetaCyc_GH5P_52_MONOMER, MetaCyc_GH5P_1997_MONOMER, MetaCyc_GH5P_2720_MONOMER, MetaCyc_GH5P_2750_MONOMER, MetaCyc_GH5P_206_MONOMER, MetaCyc_MONOMERH5P_245, MetaCyc_GH5P_1053_MONOMER, MetaCyc_GH5P_1723_MONOMER, MetaCyc_GH5P_1767_MONOMER, MetaCyc_GH5P_2520_MONOMER

Subsystem: Riboflavin metabolism